Pathway: Aminoacyl-tRNA biosynthesis - Altererythrobacter sp. BO-6
KEGG pathway alh00970
Organism: Altererythrobacter sp. BO-6 (Prokaryotes > Bacteria > Alphaproteobacteria > Altererythrobacter)
Genes are placed on KEGG's reference pathway by orthology. The organism may not use every step.
Class: Genetic Information Processing > Translation

Reactions
  L-Tyrosine => L-Tyrosyl-tRNA(Tyr). ATP + L-Tyrosine + tRNA(Tyr) <=> AMP + Diphosphate + L-Tyrosyl-tRNA(Tyr) (R02918, EC 6.1.1.1). Catalysed by tyrosyl-tRNA synthetase: G6N82_01380.
  L-Alanine => L-Alanyl-tRNA. ATP + L-Alanine + tRNA(Ala) <=> AMP + Diphosphate + L-Alanyl-tRNA (R03038, EC 6.1.1.7). Catalysed by alanyl-tRNA synthetase: alaS (G6N82_14445).
  L-Arginine => L-Arginyl-tRNA(Arg). ATP + L-Arginine + tRNA(Arg) <=> AMP + Diphosphate + L-Arginyl-tRNA(Arg) (R03646, EC 6.1.1.19). Catalysed by arginyl-tRNA synthetase: G6N82_12455.
  L-Asparaginyl-tRNA(Asn) => L-Aspartyl-tRNA(Asn). L-Asparaginyl-tRNA(Asn) + L-Glutamate + Orthophosphate + ADP <=> L-Aspartyl-tRNA(Asn) + L-Glutamine + ATP + H2O (R04212, EC 6.3.5.6). Catalysed by aspartyl-tRNA(Asn)/glutamyl-tRNA(Gln) amidotransferase subunit A: gatA (G6N82_12240); aspartyl-tRNA(Asn)/glutamyl-tRNA(Gln) amidotransferase subunit B: gatB (G6N82_12250); aspartyl-tRNA(Asn)/glutamyl-tRNA(Gln) amidotransferase subunit C: gatC (G6N82_12235).
  L-Cysteine => L-Cysteinyl-tRNA(Cys). ATP + L-Cysteine + tRNA(Cys) <=> AMP + Diphosphate + L-Cysteinyl-tRNA(Cys) (R03650, EC 6.1.1.16). Catalysed by cysteinyl-tRNA synthetase: G6N82_13505.
  Glutaminyl-tRNA => L-Glutamyl-tRNA(Gln). Glutaminyl-tRNA + L-Glutamate + Orthophosphate + ADP <=> L-Glutamyl-tRNA(Gln) + L-Glutamine + ATP + H2O (R03905, EC 6.3.5.7). Catalysed by aspartyl-tRNA(Asn)/glutamyl-tRNA(Gln) amidotransferase subunit A: gatA; aspartyl-tRNA(Asn)/glutamyl-tRNA(Gln) amidotransferase subunit B: gatB; aspartyl-tRNA(Asn)/glutamyl-tRNA(Gln) amidotransferase subunit C: gatC.
  Glycine => Glycyl-tRNA(Gly). ATP + Glycine + tRNA(Gly) <=> AMP + Diphosphate + Glycyl-tRNA(Gly) (R03654, EC 6.1.1.14). Catalysed by glycyl-tRNA synthetase alpha chain: G6N82_01450.
  L-Histidine => L-Histidyl-tRNA(His). ATP + L-Histidine + tRNA(His) <=> AMP + Diphosphate + L-Histidyl-tRNA(His) (R03655, EC 6.1.1.21). Catalysed by histidyl-tRNA synthetase: G6N82_10005.
  L-Isoleucine => L-Isoleucyl-tRNA(Ile). ATP + L-Isoleucine + tRNA(Ile) <=> AMP + Diphosphate + L-Isoleucyl-tRNA(Ile) (R03656, EC 6.1.1.5). Catalysed by isoleucyl-tRNA synthetase: ileS (G6N82_09225).
  L-Lysine => L-Lysyl-tRNA. ATP + L-Lysine + tRNA(Lys) <=> AMP + Diphosphate + L-Lysyl-tRNA (R03658, EC 6.1.1.6). Catalysed by lysyl-tRNA synthetase, class I: G6N82_03245.
  L-Methionine => L-Methionyl-tRNA. ATP + L-Methionine + tRNA(Met) <=> AMP + Diphosphate + L-Methionyl-tRNA (R03659, EC 6.1.1.10). Catalysed by methionyl-tRNA synthetase: G6N82_00970.
  L-Methionyl-tRNA + 10-Formyltetrahydrofolate <=> Tetrahydrofolate + N-Formylmethionyl-tRNA (R03940, EC 2.1.2.9). Catalysed by methionyl-tRNA formyltransferase: G6N82_04070.
  L-Phenylalanine => L-Phenylalanyl-tRNA(Phe). ATP + L-Phenylalanine + tRNA(Phe) <=> AMP + Diphosphate + L-Phenylalanyl-tRNA(Phe) (R03660, EC 6.1.1.20). Catalysed by phenylalanyl-tRNA synthetase alpha chain: pheS (G6N82_09710); phenylalanyl-tRNA synthetase beta chain: G6N82_09715.
  L-Proline => L-Prolyl-tRNA(Pro). ATP + L-Proline + tRNA(Pro) <=> AMP + Diphosphate + L-Prolyl-tRNA(Pro) (R03661, EC 6.1.1.15). Catalysed by prolyl-tRNA synthetase: G6N82_01035.
  L-Serine => L-Seryl-tRNA(Ser). ATP + L-Serine + tRNA(Ser) <=> AMP + Diphosphate + L-Seryl-tRNA(Ser) (R03662, EC 6.1.1.11). Catalysed by seryl-tRNA synthetase: serS (G6N82_11365).
  L-Threonine => L-Threonyl-tRNA(Thr). ATP + L-Threonine + tRNA(Thr) <=> AMP + Diphosphate + L-Threonyl-tRNA(Thr) (R03663, EC 6.1.1.3). Catalysed by threonyl-tRNA synthetase: thrS (G6N82_08065).
  L-Tryptophan => L-Tryptophanyl-tRNA(Trp). ATP + L-Tryptophan + tRNA(Trp) <=> AMP + Diphosphate + L-Tryptophanyl-tRNA(Trp) (R03664, EC 6.1.1.2). Catalysed by tryptophanyl-tRNA synthetase: trpS (G6N82_06605).
  L-Valine => L-Valyl-tRNA(Val). ATP + L-Valine + tRNA(Val) <=> AMP + Diphosphate + L-Valyl-tRNA(Val) (R03665, EC 6.1.1.9). Catalysed by valyl-tRNA synthetase: G6N82_12165.
  L-Aspartate => L-Aspartyl-tRNA(Asp). tRNA(Asp) + L-Aspartate + ATP <=> L-Aspartyl-tRNA(Asp) + Diphosphate + AMP (R05577, EC 6.1.1.12). Catalysed by aspartyl-tRNA synthetase: aspS (G6N82_02750).
  L-Glutamate => L-Glutamyl-tRNA(Glu). tRNA(Glu) + L-Glutamate + ATP <=> L-Glutamyl-tRNA(Glu) + Diphosphate + AMP (R05578, EC 6.1.1.17). Catalysed by glutamyl-tRNA synthetase: G6N82_10150, G6N82_00695.
  L-Serine => L-Seryl-tRNA(Sec). ATP + L-Serine + tRNA(Sec) <=> AMP + Diphosphate + L-Seryl-tRNA(Sec) (R08218, EC 6.1.1.11). Catalysed by seryl-tRNA synthetase: serS.

Other genes on the map
  G6N82_12760: tRNA-Ala [K14218]
  G6N82_11135: tRNA-Ala [K14218]
  G6N82_14675: tRNA-Ala [K14218]
  G6N82_02235: tRNA-Arg [K14219]
  G6N82_08280: tRNA-Arg [K14219]
  G6N82_00790: tRNA-Arg [K14219]
  G6N82_04360: tRNA-Arg [K14219]
  G6N82_05625: tRNA-Arg [K14219]
  G6N82_02125: tRNA-Asn [K14220]
  G6N82_02045: tRNA-Asp [K14221]
  G6N82_06240: tRNA-Cys [K14222]
  G6N82_06365: tRNA-Gln [K14223]
  G6N82_13745: tRNA-Gln [K14223]
  G6N82_01855: tRNA-Glu [K14224]
  G6N82_05795: tRNA-Gly [K14225]
  G6N82_07400: tRNA-Gly [K14225]
  G6N82_09585: tRNA-Gly [K14225]
  G6N82_02875: tRNA-His [K14226]
  G6N82_11130: tRNA-Ile [K14227]
  G6N82_08140: tRNA-Leu [K14228]
  G6N82_12000: tRNA-Leu [K14228]
  G6N82_10300: tRNA-Leu [K14228]
  G6N82_07280: tRNA-Leu [K14228]
  G6N82_01965: tRNA-Leu [K14228]
  G6N82_01550: tRNA-Lys [K14229]
  G6N82_07130: tRNA-Lys [K14229]
  G6N82_11150: tRNA-Met [K14230]
  G6N82_02715: tRNA-Met [K14230]
  G6N82_03175: tRNA-Ile [K14230]
  G6N82_05630: tRNA-Met [K14230]
  G6N82_03750: tRNA-Phe [K14231]
  G6N82_05620: tRNA-Phe [K14231]
  G6N82_03180: tRNA-Pro [K14232]
  G6N82_02075: tRNA-Pro [K14232]
  G6N82_03130: tRNA-Pro [K14232]
  G6N82_10985: tRNA-Ser [K14233]
  G6N82_05340: tRNA-Ser [K14233]
  G6N82_04135: tRNA-Ser [K14233]
  G6N82_00995: tRNA-Ser [K14233]
  G6N82_06235: tRNA-Thr [K14234]
  G6N82_12845: tRNA-Thr [K14234]
  G6N82_09260: tRNA-Thr [K14234]
  G6N82_07025: tRNA-Trp [K14235]
  G6N82_02985: tRNA-Tyr [K14236]
  G6N82_14465: tRNA-Val [K14237]
  G6N82_04090: tRNA-Val [K14237]
  G6N82_11930: tRNA-Val [K14237]
